One subsystem of Path2Models BMID000000140956, a genome-scale metabolic model of Pseudomonas mendocina (strain NK-01): 17 reactions and 25 genes.
The model assigns no subsystems; reactions are grouped by the KEGG pathway of their KEGG reaction, so a group may be only a fragment of its pathway. Arrows are two-way because the pipeline did not curate directions.

1. Acetyl-CoA:acetyl-CoA C-acetyltransferase, EC 2.3.1.16, 2.3.1.9
   CoA + acetoacetyl-CoA(4-) <-> 2 acetyl-CoA(4-)  (intracellular)
   Genes: MDS_0849 or MDS_1190 or MDS_2115 or MDS_2683 or MDS_3526 or MDS_3963 or MDS_4125

2. 1-Deoxy-D-xylulose-5-phosphate pyruvate-lyase (carboxylating), EC 2.2.1.7
   H(+) + pyruvate + D-glyceraldehyde 3-phosphate <-> CO(2) + 1-deoxy-D-xylulose 5-phosphate(2-)  (intracellular)
   Genes: MDS_4224 or MetaCyc_GIWS_4284_MONOMER

3. 1-Deoxy-D-xylulose-5-phosphate isomeroreductase, EC 1.1.1.267
   H(+) + NADPH + 1-deoxy-D-xylulose 5-phosphate(2-) <-> 2-C-methyl-D-erythritol 4-phosphate(2-) + NADP(+)  (intracellular)
   Genes: MDS_3324 or MetaCyc_GIWS_3375_MONOMER

4. CTP: 2-C-Methyl-D-erythritol 4-phosphate cytidylyltransferase, EC 2.7.7.60
   H(+) + diphosphate(3-) + 4-CDP-2-C-methyl-D-erythritol(2-) <-> H(+) + 2-C-methyl-D-erythritol 4-phosphate(2-) + CTP(3-)  (intracellular)
   Genes: MDS_3308 or MetaCyc_GIWS_3359_MONOMER

5. dimethyallyl diphosphate:NADP+ oxidoreductase, EC 1.17.1.2
   Dimethylallyl diphosphate + H2O + NADP(+) <-> H(+) + NADPH + 1-hydroxy-2-methyl-2-(E)-butenyl 4-diphosphate  (intracellular)
   Genes: MDS_1044 or MetaCyc_GIWS_1050_MONOMER

6. (E)-4-hydroxy-3-methylbut-2-en-1-yl-diphosphate:oxidized ferredoxin oxidoreductase (hydrating), EC 1.17.7.1
   H(+) + 2-C-methyl-D-erythritol 2,4-cyclic diphosphate(2-) + 2 reduced ferredoxin <-> 2 oxidized ferredoxin + H2O + 1-hydroxy-2-methyl-2-(E)-butenyl 4-diphosphate  (intracellular)
   Genes: MDS_3765 or MetaCyc_GIWS_3817_MONOMER

7. R08210, EC 1.17.1.2
   Dimethylallyl diphosphate + H2O + NAD(+) <-> H(+) + NADH(2-) + 1-hydroxy-2-methyl-2-(E)-butenyl 4-diphosphate  (intracellular)
   Genes: MDS_1044

8. isopentenyl-diphosphate:NAD(P)+ oxidoreductase, EC 1.17.1.2
   H2O + NADP(+) + Isopentenyl diphosphate <-> H(+) + NADPH + 1-hydroxy-2-methyl-2-(E)-butenyl 4-diphosphate  (intracellular)
   Genes: MDS_1044 or MetaCyc_GIWS_1050_MONOMER

9. isopentenyl-diphosphate:NAD+ oxidoreductase, EC 1.17.1.2
   H2O + NAD(+) + Isopentenyl diphosphate <-> H(+) + NADH(2-) + 1-hydroxy-2-methyl-2-(E)-butenyl 4-diphosphate  (intracellular)
   Genes: MDS_1044

10. ATP:4-(Cytidine 5'-diphospho)-2-C-methyl-D-erythritol 2-phosphotransferase, EC 2.7.1.148
   H(+) + 4-CDP-2-C-methyl-D-erythritol 2-phosphate + ADP <-> 4-CDP-2-C-methyl-D-erythritol(2-) + ATP  (intracellular)
   Genes: MDS_1115 or MetaCyc_GIWS_1124_MONOMER

11. 2-Phospho-4-(cytidine 5'-diphospho)-2-C-methyl-D-erythritol CMP-lyase (cyclizing), EC 4.6.1.12
   4-CDP-2-C-methyl-D-erythritol 2-phosphate <-> 2-C-methyl-D-erythritol 2,4-cyclic diphosphate(2-) + CMP  (intracellular)
   Genes: MDS_3303 or MetaCyc_GIWS_3354_MONOMER

12. Isopentenyl-diphosphate delta3-delta2-isomerase, EC 5.3.3.2
   Dimethylallyl diphosphate <-> Isopentenyl diphosphate  (intracellular)

13. GPPSYN-RXN, EC 2.5.1.1, 2.5.1.10, 2.5.1.29
   Dimethylallyl diphosphate + Isopentenyl diphosphate <-> Geranyl diphosphate + diphosphate(3-)  (intracellular)
   Genes: MDS_4220 or MetaCyc_GIWS_4280_MONOMER

14. Geranyl-diphosphate:isopentenyl-diphosphate geranyltrans-transferase, EC 2.5.1.1, 2.5.1.10, 2.5.1.29
   Geranyl diphosphate + Isopentenyl diphosphate <-> diphosphate(3-) + Farnesyl diphosphate  (intracellular)
   Genes: MDS_4220 or MetaCyc_GIWS_4280_MONOMER

15. (2E,6E)-farnesyl-diphosphate:isopentenyl-diphosphate cistransferase (adding 8 isopentenyl units), EC 2.5.1.31
   Farnesyl diphosphate + 8 Isopentenyl diphosphate <-> 8 diphosphate(3-) + Undecaprenyl diphosphate  (intracellular)
   Genes: MDS_3326

16. trans,trans-Farnesyl-diphosphate:isopentenyl-diphosphate farnesyltranstransferase, EC 2.5.1.29
   Farnesyl diphosphate + Isopentenyl diphosphate <-> diphosphate(3-) + Geranylgeranyl diphosphate  (intracellular)
   Genes: MDS_4220

17. (2E,6E)-farnesyl-diphosphate:isopentenyl-diphosphate farnesyltranstransferase (adding 5 isopentenyl units), EC 2.5.1.90
   Farnesyl diphosphate + 5 Isopentenyl diphosphate <-> 5 diphosphate(3-) + all-trans-Octaprenyl diphosphate  (intracellular)
   Genes: MDS_3985

Subsystem: Terpenoid backbone biosynthesis